One subsystem of Path2Models BMID000000141395, a genome-scale metabolic model of Methylobacterium extorquens (strain PA1): 3 reactions and 1 gene.
The model assigns no subsystems; reactions are grouped by the KEGG pathway of their KEGG reaction, so a group may be only a fragment of its pathway. Arrows are two-way because the pipeline did not curate directions.

1. D-Arginine:2-oxoglutarate aminotransferase, EC 2.6.1.21
   D-argininium(1+) + a 2-oxocarboxylate <=> 5-guanidino-2-oxopentanoate + a D-amino acid  (intracellular)
   Genes: Mext_0997

2. D-Ornithine:2-oxoglutarate aminotransferase, EC 2.6.1.21
   D-ornithinium(1+) + a 2-oxocarboxylate <=> 5-amino-2-oxopentanoic acid zwitterion + a D-amino acid  (intracellular)
   Genes: Mext_0997

3. D-Ornithine:oxygen oxidoreductase (deaminating), EC 1.4.3.3
   NH4(+) + 5-amino-2-oxopentanoic acid zwitterion + hydrogen peroxide <=> D-ornithinium(1+) + H2O + dioxygen  (intracellular)
   Genes: Mext_0997

Subsystem: D-Arginine and D-ornithine metabolism